Pathway: Methane metabolism - Bibersteinia trehalosi USDA-ARS-USMARC-190
KEGG pathway btra00680
Organism: Bibersteinia trehalosi USDA-ARS-USMARC-190 (Prokaryotes > Bacteria > other Gammaproteobacteria > Bibersteinia)
Genes are placed on KEGG's reference pathway by orthology. The organism may not use every step.
Class: Metabolism > Energy metabolism

Methane is metabolized principally by methanotrophs and methanogens in the global carbon cycle. Methanotrophs consume methane as the only source of carbon, while methanogens produce methane as a metabolic byproduct. Methylotrophs, which are microorganisms that can obtain energy for growth by oxidizing one-carbon compounds, such as methanol and methane, are situated between methanotrophs and methanogens. Methanogens can obtain energy for growth by converting a limited number of substrates to methane under anaerobic conditions. Three types of methanogenic pathways are known: CO2 to methane, methanol to methane, and acetate to methane. Methanogens use 2-mercaptoethanesulfonate (CoM; coenzyme M) as the terminal methyl carrier in methanogenesis and have four enzymes for CoM biosynthesis. Coenzyme B-Coenzyme M heterodisulfide reductase (Hdr), requiring for the final reaction steps of methanogenic pathway, is divided into two types: cytoplasmic HdrABC in most methanogens and membrane-bound HdrED in Methanosarcina species. In methanotrophs and methyltrophs methane is oxidized to form formaldehyde, which is at the diverging point for further oxidation to CO2 for energy source and assimilation for biosynthesis. There are three pathways that convert formaldehyde to C2 or C3 compounds: serine pathway, ribulose monophosphate pathway, and xylulose monophosphate pathway. The first two pathways are found in prokaryotes and the third is found in yeast. As a special case of methylotrophs, various amines can be used as carbon sources in trimethylamine metabolism.

## Serine biosynthesis, glycerate-3P => serine (module M00020, complete in this genome)
1) 3-Phospho-D-glycerate => 3-Phosphonooxypyruvate. 3-Phospho-D-glycerate + NAD+ <=> 3-Phosphonooxypyruvate + NADH + H+ (R01513, EC 1.1.1.95). Catalysed by D-3-phosphoglycerate dehydrogenase / 2-oxoglutarate reductase: F544_4220.
2) 3-Phosphonooxypyruvate => O-Phospho-L-serine. O-Phospho-L-serine + 2-Oxoglutarate <=> 3-Phosphonooxypyruvate + L-Glutamate (R04173, EC 2.6.1.52). Catalysed by phosphoserine aminotransferase: F544_11410.
3) O-Phospho-L-serine => L-Serine. O-Phospho-L-serine + H2O <=> L-Serine + Orthophosphate (R00582, EC 3.1.3.3). Catalysed by phosphoserine phosphatase: F544_18400.

## Formaldehyde assimilation, serine pathway (module M00346, partly present)
1) Glycine => L-Serine. 5,10-Methylenetetrahydrofolate + Glycine + H2O <=> Tetrahydrofolate + L-Serine (R00945, EC 2.1.2.1). Catalysed by glycine hydroxymethyltransferase: F544_12790.
2) L-Serine => Hydroxypyruvate. Reaction R00588. No gene is listed for this step.
3) Hydroxypyruvate => D-Glycerate. D-Glycerate + NAD+ <=> Hydroxypyruvate + NADH + H+ (R01388, EC 1.1.1.29). Catalysed by glycerate dehydrogenase: F544_16710.
4) D-Glycerate => 2-Phospho-D-glycerate. Reaction R08572. No gene is listed for this step.
5) 2-Phospho-D-glycerate <=> Phosphoenolpyruvate. 2-Phospho-D-glycerate <=> Phosphoenolpyruvate + H2O (R00658, EC 4.2.1.11). Catalysed by enolase 1/2/3: F544_15190.
6) Phosphoenolpyruvate => Oxaloacetate. Orthophosphate + Oxaloacetate <=> H2O + Phosphoenolpyruvate + CO2 (R00345, EC 4.1.1.31). Catalysed by phosphoenolpyruvate carboxylase: F544_13710.
7) Oxaloacetate => (S)-Malate. (S)-Malate + NAD+ <=> Oxaloacetate + NADH + H+ (R00342, EC 1.1.1.37). Catalysed by malate dehydrogenase: F544_7050.
8) (S)-Malate => L-Malyl-CoA. Reaction R01256. No gene is listed for this step.
9) L-Malyl-CoA => Glyoxylate. Reaction R00473. No gene is listed for this step.
10) Glyoxylate => Glycine. Reaction R00588. No gene is listed for this step.

## Formaldehyde assimilation, xylulose monophosphate pathway (module M00344, partly present)
1) Formaldehyde => Glycerone. Reaction R01440. No gene is listed for this step.
2) Glycerone => Glycerone phosphate. Reaction R01011. No gene is listed for this step.
3) Glycerone phosphate <=> D-Fructose 1,6-bisphosphate. D-Fructose 1,6-bisphosphate <=> Glycerone phosphate + D-Glyceraldehyde 3-phosphate (R01068, EC 4.1.2.13). Catalysed by fructose-bisphosphate aldolase, class II: F544_7980.
4) D-Fructose 1,6-bisphosphate => D-Fructose 6-phosphate. D-Fructose 1,6-bisphosphate + H2O <=> D-Fructose 6-phosphate + Orthophosphate (R00762, EC 3.1.3.11). Catalysed by fructose-1,6-bisphosphatase II: F544_12620; fructose-1,6-bisphosphatase I: F544_5460.

## Further reactions
* Acetate <=> Acetyl phosphate. ATP + Acetate <=> ADP + Acetyl phosphate (R00315, EC 2.7.2.1). Catalysed by acetate kinase: F544_11560.
* Acetyl phosphate <=> Acetyl-CoA. Acetyl-CoA + Orthophosphate <=> CoA + Acetyl phosphate (R00230, EC 2.3.1.8). Catalysed by phosphate acetyltransferase: F544_11550.
* (2R)-3-Sulfolactate => 3-Sulfopyruvate. (2R)-3-Sulfolactate + NAD+ <=> 3-Sulfopyruvate + NADH + H+ (R07136, EC 1.1.1.37). Catalysed by malate dehydrogenase: F544_7050.
* D-Fructose 6-phosphate => D-Fructose 1,6-bisphosphate. ATP + D-Fructose 6-phosphate <=> ADP + D-Fructose 1,6-bisphosphate (R00756, EC 2.7.1.11). Catalysed by 6-phosphofructokinase 1: F544_8400.
* L-Serine => 5,10-Methylenetetrahydromethanopterin. L-Serine + 5,6,7,8-Tetrahydromethanopterin <=> 5,10-Methylenetetrahydromethanopterin + Glycine + H2O (R09099, EC 2.1.2.1). Catalysed by glycine hydroxymethyltransferase: F544_12790.
* 2-Phospho-D-glycerate <=> 3-Phospho-D-glycerate (R01518, EC 5.4.2.11). Catalysed by 2,3-bisphosphoglycerate-dependent phosphoglycerate mutase: F544_9490.
* Formate => CO2. Formate + NAD+ <=> H+ + CO2 + NADH (R00519, EC 1.17.1.9). Catalysed by formate dehydrogenase major subunit: F544_10890, F544_10900; formate dehydrogenase iron-sulfur subunit: F544_10880; formate dehydrogenase subunit gamma: F544_10870.
* S-Formylglutathione => Formate. S-Formylglutathione + H2O <=> Formate + Glutathione (R00527, EC 3.1.2.12). Catalysed by S-formylglutathione hydrolase: F544_2000.
* Trimethylamine N-oxide => Trimethylamine. Trimethylamine + 2 Ferricytochrome c + H2O <=> Trimethylamine N-oxide + 2 Ferrocytochrome c + 2 H+ (R02560, EC 1.7.2.3). Catalysed by trimethylamine-N-oxide reductase (cytochrome c): F544_12000, F544_13340.

## Other genes on the map
* F544_12040: Cytochrome c-type protein TorY [K07821]

## Modules complete in this genome
* Serine biosynthesis, glycerate-3P => serine (M00020)
